One subsystem of EMBL GEMs Photobacterium damselae subsp damselae KC Na 1, a genome-scale metabolic model of Photobacterium damselae subsp damselae KC Na 1: 51 reactions and 40 genes.
The model file names no subsystems; reactions are grouped by the subsystem or pathway that their identifiers have in BiGG, VMH, KEGG or MetaCyc, so a group may be only a fragment of its pathway.

1. Acetaldehyde reversible transport
   Acetaldehyde [extracellular space] <-> Acetaldehyde [cytosol]
   Genes: none (spontaneous)

2. 2 oxoglutarate reversible transport via symport
   2-Oxoglutarate [extracellular space] + H+ [extracellular space] <-> 2-Oxoglutarate [cytosol] + H+ [cytosol]
   Genes: WP_069530501.1

3. L alanine reversible transport via proton symport
   L-Alanine [extracellular space] + H+ [extracellular space] <-> L-Alanine [cytosol] + H+ [cytosol]
   Genes: WP_065172265.1 or WP_086367040.1

4. Alanine-Sodium symporter
   L-Alanine [extracellular space] + Sodium [extracellular space] -> L-Alanine [cytosol] + Sodium [cytosol]
   Genes: WP_086367050.1

5. L-asparate transport via proton symport (3 H)
   L-Aspartate [extracellular space] + 3 H+ [extracellular space] -> L-Aspartate [cytosol] + 3 H+ [cytosol]
   Genes: WP_086367199.1

6. Choline transport via proton symport
   Choline [extracellular space] + H+ [extracellular space] <-> Choline [cytosol] + H+ [cytosol]
   Genes: WP_005298602.1 or WP_086368543.1

7. CO2 transporter via diffusion
   CO2 [extracellular space] <-> CO2 [cytosol]
   Genes: none (spontaneous)

8. Deoxyadenosine transport in via proton symport
   Deoxyadenosine [extracellular space] + H+ [extracellular space] -> Deoxyadenosine [cytosol] + H+ [cytosol]
   Genes: WP_069530291.1 or WP_086366413.1 or WP_086368173.1

9. Deoxycytidine transport in via proton symport
   Deoxycytidine [extracellular space] + H+ [extracellular space] -> Deoxycytidine [cytosol] + H+ [cytosol]
   Genes: WP_069530291.1 or WP_086366413.1

10. D lactate transport via proton symport
   H+ [extracellular space] + D-Lactate [extracellular space] <-> H+ [cytosol] + D-Lactate [cytosol]
   Genes: WP_086366767.1

11. Deoxyuridine transport in via proton symport
   Deoxyuridine [extracellular space] + H+ [extracellular space] -> Deoxyuridine [cytosol] + H+ [cytosol]
   Genes: WP_069530291.1 or WP_086366413.1

12. Ethanolamine transport via diffusion  extracellular
   Ethanolamine [extracellular space] <-> Ethanolamine [cytosol]

13. Formate transport via diffusion
   Formate [extracellular space] <-> Formate [cytosol]
   Genes: WP_085999116.1

14. Fumarate transport via proton symport (3 H)
   Fumarate [extracellular space] + 3 H+ [extracellular space] -> Fumarate [cytosol] + 3 H+ [cytosol]
   Genes: WP_086367134.1 or WP_086367199.1

15. Glyceraldehyde facilitated diffusion
   D-Glyceraldehyde [extracellular space] <-> D-Glyceraldehyde [cytosol]
   Genes: WP_086367629.1

16. Glycolate transport via proton symport, reversible
   Glycolate [extracellular space] + H+ [extracellular space] <-> Glycolate [cytosol] + H+ [cytosol]
   Genes: WP_086366767.1

17. Glycerol transport via channel
   Glycerol [cytosol] <-> Glycerol [extracellular space]
   Genes: WP_086367629.1

18. Glycine reversible transport via proton symport
   Glycine [extracellular space] + H+ [extracellular space] <-> Glycine [cytosol] + H+ [cytosol]
   Genes: WP_065172265.1

19. Guanosine transport in via proton symport
   Guanosine [extracellular space] + H+ [extracellular space] -> Guanosine [cytosol] + H+ [cytosol]
   Genes: WP_086368173.1

20. H2O transport via diffusion
   H2O [extracellular space] <-> H2O [cytosol]
   Genes: WP_005298632.1 (can also be spontaneous)

21. H2St
   Hydrogen sulfide [extracellular space] <-> Hydrogen sulfide [cytosol]
   Genes: none (spontaneous)

22. Indole transport via proton symport, reversible
   H+ [extracellular space] + Indole [extracellular space] <-> H+ [cytosol] + Indole [cytosol]
   Genes: WP_068968385.1

23. Potassium reversible transport  via proton symport
   H+ [extracellular space] + Potassium [extracellular space] -> H+ [cytosol] + Potassium [cytosol]
   Genes: WP_005302162.1 or WP_005304631.1 or WP_068968461.1 or (WP_005304631.1 and WP_086368126.1)

24. Lactose transport via proton symport
   H+ [extracellular space] + Lactose [extracellular space] <-> H+ [cytosol] + Lactose [cytosol]

25. L lactate reversible transport via proton symport
   H+ [extracellular space] + L-Lactate [extracellular space] <-> H+ [cytosol] + L-Lactate [cytosol]
   Genes: WP_086366767.1

26. Malate transport via proton symport (3 H)
   3 H+ [extracellular space] + L-Malate [extracellular space] -> 3 H+ [cytosol] + L-Malate [cytosol]
   Genes: WP_086367199.1

27. Maltopentaose transport via ABC system
   ATP [cytosol] + H2O [cytosol] + Maltopentaose [extracellular space] -> ADP [cytosol] + H+ [cytosol] + Maltopentaose [cytosol] + Phosphate [cytosol]
   Genes: WP_065171473.1 and WP_086367925.1 and WP_086367926.1 and WP_086367927.1 and WP_086367928.1

28. Maltotetraose transport via ABC system, EC 3.6.3
   ATP [cytosol] + H2O [cytosol] + Maltotetraose [extracellular space] -> ADP [cytosol] + H+ [cytosol] + Maltotetraose [cytosol] + Phosphate [cytosol]
   Genes: WP_065171473.1 and WP_086367925.1 and WP_086367926.1 and WP_086367927.1 and WP_086367928.1

29. Mannose-6-phosphate transport via phosphate antiport
   2 Phosphate [cytosol] + D-Mannose 6-phosphate [extracellular space] -> D-Mannose 6-phosphate [cytosol] + 2 Phosphate [extracellular space]
   Genes: WP_086368281.1

30. Melibiose transport in via symport
   H+ [extracellular space] + Melibiose [extracellular space] -> H+ [cytosol] + Melibiose [cytosol]

31. Sodium proton antiporter  HNA is 11
   Sodium [cytosol] + H+ [extracellular space] -> H+ [cytosol] + Sodium [extracellular space]
   Genes: WP_086367354.1

32. Sodium proton antiporter (H:NA is 1.5)
   2 Sodium [cytosol] + 3 H+ [extracellular space] -> 3 H+ [cytosol] + 2 Sodium [extracellular space]
   Genes: WP_086367222.1 or WP_086367242.1

33. Ammonia reversible transport
   Ammonium [extracellular space] <-> Ammonium [cytosol]
   Genes: WP_086367518.1 (can also be spontaneous)

34. NMN permease
   NMN [extracellular space] -> NMN [cytosol]
   Genes: WP_086368377.1

35. O2 transport  diffusion
   O2 [extracellular space] <-> O2 [cytosol]
   Genes: none (spontaneous)

36. Phosphate reversible transport via symport
   H+ [extracellular space] + Phosphate [extracellular space] <-> H+ [cytosol] + Phosphate [cytosol]
   Genes: WP_086366324.1 or WP_086367180.1

37. Pantothenate reversible transport via proton symport
   H+ [extracellular space] + (R)-Pantothenate [extracellular space] <-> H+ [cytosol] + (R)-Pantothenate [cytosol]
   Genes: WP_086368529.1

38. Pantothenate sodium symporter
   Sodium [extracellular space] + (R)-Pantothenate [extracellular space] <-> Sodium [cytosol] + (R)-Pantothenate [cytosol]
   Genes: WP_086366244.1

39. L proline reversible transport via proton symport
   H+ [extracellular space] + L-Proline [extracellular space] <-> H+ [cytosol] + L-Proline [cytosol]
   Genes: WP_086368322.1

40. Na+/Proline-L symporter
   Sodium [extracellular space] + L-Proline [extracellular space] -> Sodium [cytosol] + L-Proline [cytosol]
   Genes: WP_086368322.1

41. Putrescine/ornithine antiporter
   Ornithine [cytosol] + Putrescine [extracellular space] <-> Putrescine [cytosol] + Ornithine [extracellular space]
   Genes: WP_086367686.1

42. Putrescine transport in via proton symport, reversible
   H+ [extracellular space] + Putrescine [extracellular space] -> H+ [cytosol] + Putrescine [cytosol]
   Genes: WP_086367686.1

43. L-serine via sodium symport
   Sodium [extracellular space] + L-Serine [extracellular space] -> Sodium [cytosol] + L-Serine [cytosol]
   Genes: WP_036765824.1

44. Spermidine transport out via proton antiport
   Spermidine [cytosol] + H+ [extracellular space] -> H+ [cytosol] + Spermidine [extracellular space]
   Genes: WP_086366850.1

45. Succintate transport via proton symport (3 H)
   3 H+ [extracellular space] + Succinate [extracellular space] -> 3 H+ [cytosol] + Succinate [cytosol]
   Genes: WP_086367199.1

46. Succinate transport via proton symport
   H+ [extracellular space] + Succinate [extracellular space] <-> H+ [cytosol] + Succinate [cytosol]
   Genes: WP_069530501.1

47. L-threonine  via sodium symport
   Sodium [extracellular space] + L-Threonine [extracellular space] -> Sodium [cytosol] + L-Threonine [cytosol]
   Genes: WP_036765824.1

48. Uracil transport via facilated diffusion
   Uracil [extracellular space] <-> Uracil [cytosol]
   Genes: WP_086367384.1

49. Urea transport via facilitate diffusion
   Urea [extracellular space] <-> Urea [cytosol]
   Genes: WP_086367629.1

50. Uridine transport in via proton symport
   H+ [extracellular space] + Uridine [extracellular space] -> H+ [cytosol] + Uridine [cytosol]
   Genes: WP_069530291.1 or WP_086366413.1

51. Xanthosine transport in via proton symport
   H+ [extracellular space] + Xanthosine [extracellular space] <-> H+ [cytosol] + Xanthosine [cytosol]
   Genes: WP_086368173.1

Genes: WP_069530501.1, WP_065172265.1, WP_086367040.1, WP_086367050.1, WP_086367199.1, WP_005298602.1, WP_086368543.1, WP_069530291.1, WP_086366413.1, WP_086368173.1, WP_086366767.1, WP_085999116.1, WP_086367134.1, WP_086367629.1, WP_005298632.1, WP_068968385.1, WP_005302162.1, WP_005304631.1, WP_068968461.1, WP_086368126.1, WP_065171473.1, WP_086367925.1, WP_086367926.1, WP_086367927.1, WP_086367928.1, WP_086368281.1, WP_086367354.1, WP_086367222.1, WP_086367242.1, WP_086367518.1, WP_086368377.1, WP_086366324.1, WP_086367180.1, WP_086368529.1, WP_086366244.1, WP_086368322.1, WP_086367686.1, WP_036765824.1, WP_086366850.1, WP_086367384.1

Subsystem: Transport, extracellular